One subsystem of CC (cumbof/muODE), a genome-scale metabolic model of an organism or community that the file does not name: 6 reactions and 4 genes.

reaction | equation | compartment | EC | gene rule | PMID
Dodecanoyl-[acyl-carrier-protein] hydrolase | H2O + Dodecanoyl-ACP -> H+ + ACP + ddca | cytosol | 3.1.2.21 | CP102277_1_1682 or CP102277_1_1992 or CP102277_1_2006 or CP102277_1_2355 | -
fatty-acyl-ACP hydrolase | H2O + Decanoyl-ACP -> H+ + ACP + Decanoate | cytosol | 3.1.2.14 | - | -
fatty-acyl-ACP hydrolase | H2O + Myristoyl-ACP -> H+ + ACP + Myristic acid | cytosol | 3.1.2.14 | - | -
fatty-acyl-ACP hydrolase | H2O + Octanoyl-ACP -> H+ + ACP + octanoate | cytosol | 3.1.2.14 | - | -
fatty-acyl-ACP hydrolase | H2O + Octadecanoyl-ACP -> H+ + ACP + ocdca | cytosol | 3.1.2.14 | - | -
RXN-9548 | H2O + Stearoyl-[acyl-carrier protein] -> H+ + ACP + ocdca | cytosol | 3.1.2.14 | - | -

Subsystem: palmitoleate biosynthesis II (plants and bacteria)